One subsystem of KBase model GCF_000015865.1, a genome-scale metabolic model of Acetivibrio thermocellus ATCC 27405: 6 reactions and 6 genes.
The model file names no subsystems; reactions are grouped by the subsystem or pathway that their identifiers have in BiGG, VMH, KEGG or MetaCyc, so a group may be only a fragment of its pathway.

1. (S)-methylmalonyl-CoA carboxy-lyase (propanoyl-CoA-forming), EC 4.1.1.41, 4.1.1.94, 7.2.4.3
   H+ + D-methylmalonyl-CoA => CO2 + Propionyl-CoA  (cytosol)
   Genes: CTHE_RS02630 or CTHE_RS03640

2. propanoyl-CoA:formate C-propanoyltransferase, EC 2.3.1.-, 2.3.1.54
   CoA + 2-Oxobutyrate <=> Formate + Propionyl-CoA  (cytosol)
   Genes: pflB [CTHE_RS02605]

3. propanoyl-CoA:phosphate propanoyltransferase, EC 2.3.1.-, 2.3.1.222, 2.3.1.8
   Phosphate + Propionyl-CoA <=> CoA + Propionyl phosphate  (cytosol)
   Genes: pta [CTHE_RS05325]

4. ATP:propanoate phosphotransferase, EC 2.7.2.1, 2.7.2.15
   ATP + Propionate <=> ADP + Propionyl phosphate  (cytosol)
   Genes: CTHE_RS05320

5. glycerone-phosphate phosphate-lyase (methylglyoxal-forming), EC 4.2.3.3
   Glycerone-phosphate => Phosphate + 2-Oxopropanal  (cytosol)
   Genes: CTHE_RS00490

6. propanoyl-CoA:oxaloacetate C-propanoyltransferase (thioester-hydrolysing, 1-carboxyethyl-forming), EC 2.3.3.5, 4.1.3.31
   CoA + H+ + 2-Methylcitrate => H2O + Oxaloacetate + Propionyl-CoA  (cytosol)

Genes: CTHE_RS02630, CTHE_RS03640, pflB, CTHE_RS00490, pta, CTHE_RS05320

Subsystem: Propanoate metabolism